Lactobacillus curvatus strain FLEC03 (Tjmoutinho/Lactobacillus): Riboflavin metabolism
Organism: Latilactobacillus curvatus
3 reactions and 2 genes.
The model file names no subsystems; reactions are grouped by the subsystem or pathway that their identifiers have in BiGG, VMH, KEGG or MetaCyc, so a group may be only a fragment of its pathway.

- ATP + Riboflavin <-> ADP + FMN + H+ in the cytosol. ATP:riboflavin 5'-phosphotransferase (EC 2.7.1.26), encoded by 28038__SBML_DOT*SBML_DOT__peg_._1200 and 28038__SBML_DOT*SBML_DOT__peg_._1200.
- ATP + FMN -> PPi + FAD in the cytosol. ATP:FMN adenylyltransferase (EC 2.7.7.2), encoded by 28038__SBML_DOT*SBML_DOT__peg_._1200 and 28038__SBML_DOT*SBML_DOT__peg_._1200.
- H2O + H+ + 2,5-Diamino-6-(5'-phosphoribosylamino)-4-pyrimidineone -> NH3 + 5-Amino-6--5-phosphoribosylaminouracil in the cytosol. 2,5-Diamino-6-hydroxy-4-(5-phosphoribosylamino)-pyrimidine 2-aminohydrolase (EC 3.5.4.26), encoded by 28038__SBML_DOT*SBML_DOT__peg_._306.